One subsystem of Path2Models BMID000000142410, a genome-scale metabolic model of Corynebacterium glutamicum (strain ATCC 13032 / K051): 5 reactions and 2 genes.
The model assigns no subsystems; reactions are grouped by the KEGG pathway of their KEGG reaction, so a group may be only a fragment of its pathway. Arrows are two-way because the pipeline did not curate directions.

1. catechol:oxygen 1,2-oxidoreductase, EC 1.13.11.1
   2 H(+) + 2-chloro-cis,cis-muconate(2-) ⇌ 3-chlorocatechol + dioxygen  (intracellular)
   Genes: WA5_2319

2. catechol:oxygen 1,2-oxidoreductase, EC 1.13.11.1
   H(+) + 2,3,5-trichloro-cis,cis-muconate(2-) ⇌ dioxygen + 3,4,6-trichlorocatechol  (intracellular)
   Genes: WA5_2319

3. R04258, EC 1.13.11.1
   2 H(+) + 3-chloro-cis,cis-muconate(2-) ⇌ 4-chlorocatechol + dioxygen  (intracellular)
   Genes: WA5_2319

4. tetrachlorocatechol:oxygen 1,2-oxidoreductase, EC 1.13.11.1
   H(+) + tetrachloro-cis,cis-muconate(2-) ⇌ dioxygen + tetrachlorocatechol  (intracellular)
   Genes: WA5_2319

5. R05390, EC 5.5.1.1
   H(+) + 3-chloro-cis,cis-muconate(2-) ⇌ CO(2) + Cl(-) + protoanemonin  (intracellular)
   Genes: WA5_2318

Genes: WA5_2319, WA5_2318

Subsystem: Chlorocyclohexane and chlorobenzene degradation